AGORA2 Klebsiella pneumoniae UHKPC01: Cell wall biosynthesis
Organism: Klebsiella pneumoniae UHKPC01
42 reactions and 41 genes.
Reactions are grouped by the subsystem they have in other AGORA2 strains.

reaction | equation | compartment | EC | gene rule | PMID
R07384 | CMP + 2 H+ + Plasmenylethanolamine <=> 1-Alkenyl-2-acylglycerol + CDP-ethanolamine(1-) | cytoplasm | - | HK56_RS14110 or WP_002888562.1 | -
Ethanolamine ammonia-lyase | Ethanolamine => Acetaldehyde + Ammonium | cytoplasm | 4.3.1.7 | HK56_RS25565 or HK56_RS07205 or HK56_RS25570 or HK56_RS07200 or WP_004150804.1 or HK56_RS04090 | -
Ethanolamine phosphorylase | Ethanolamine + phosphate => (2-Aminoethyl)phosphonate + Hydrogen peroxide | cytoplasm | 4.99.1.- | HK56_RS16445 or HK56_RS01075 or HK56_RS11970 | -
glucosamine-1-phosphate N-acetyltransferase | Acetyl-CoA + D-Glucosamine 1-phosphate => N-Acetyl-D-glucosamine 1-phosphate + CoA + H+ | cytoplasm | 2.3.1.157 | 1284811.3.3644_5_4.peg | -
glutamine synthetase (uaaAgld) | ATP + Ammonium + Undecaprenyl-diphospho-N-acetylmuramoyl-(N-acetylglucosamine)-L-alanyl-D-glutamyl-L-lysyl-D-alanyl-D-alanine => ADP + H+ + phosphate + Undecaprenyl-diphospho-N-acetylmuramoyl-(N-acetylglucosamine)-L-alanyl-D-glutaminyl-L-lysyl-D-alanyl-D-alanine | cytoplasm | 6.3.1.2 | HK56_RS21730 | -
Hexadecanoyl(palmitoyl)-glycerol-3-phosphate O-acyltransferase | Glycerol 3-phosphate + fa6coa,Iso-C16:0 CoA Isohexadecanoyl-CoA <=> 1-hexadecanoyl-sn-glycerol 3-phosphate + CoA | cytoplasm | - | WP_002916866.1 or HK56_RS09485 or (HK56_RS0128330 and HK56_RS14875) | -
phosphoglucosamine mutase | D-Glucosamine 1-phosphate <=> D-Glucosamine 6-phosphate | cytoplasm | 5.4.2.10 | 1284811.3.4800_3.peg | -
Stearoyl-glycerol-3-phosphate O-acyltransferase | Glycerol 3-phosphate + Stearoyl-CoA (n-C18:0CoA) => 1-octadecanoyl-sn-glycerol 3-phosphate + CoA | cytoplasm | - | WP_002916866.1 or HK56_RS09485 or (HK56_RS0128330 and HK56_RS14875) | -
Tetradecanoyl-CoA(myristoyl)-glycerol-3-phosphate O-acyltransferase | Glycerol 3-phosphate + Tetradecanoyl-CoA (n-C14:0CoA) <=> 1-tetradecanoyl-sn-glycerol 3-phosphate + CoA | cytoplasm | - | HK56_RS09485 or WP_002916866.1 or (HK56_RS14875 and HK56_RS0128330) | -
dTDP-4-amino-4,6-dideoxy-D-glucose transaminase | dTDP-4-dehydro-6-deoxy-alpha-D-glucose(2-) + L-glutamate => 2-Oxoglutarate + dTDP-4-amino-4,6-dideoxy-D-galactose | cytoplasm | 2.6.1.59 | HK56_RS19960 | -
dTDP-4-amino-4,6-dideoxy-D-glucose acetyltransferase | Acetyl-CoA + dTDP-4-amino-4,6-dideoxy-D-galactose => CoA + dTDP-4-acetamido-4,6-dideoxy-D-galactose + H+ | cytoplasm | 2.3.1.210 | HK56_RS19955 | -
DTDP-4-Dehydrorhamnose 3, 5-Epimerase | dTDP-4-dehydro-6-deoxy-alpha-D-glucose(2-) => dTDP-4-dehydro-6-deoxy-L-mannose(2-) | cytoplasm | 5.1.3.13 | - | -
myristoyl-lipoteichoic acid synthesis (n=24), linked, N-acetylglucosamine substituted | Myristoyllipoteichoic acid (n=24), linked, unsubstituted + 24 UDP-N-acetyl-alpha-D-glucosamine(2-) <=> 24 H+ + Myristoyllipoteichoic acid (n=24), linked, N-acetyl-D-glucosamine + 24 UDP | cytoplasm | 2.7.8.- | HK56_RS09955 or HK56_RS19925 | -
palmitoyl-lipoteichoic acid synthesis (n=24), linked, N-acetylglucosamine substituted | Palmitoyllipoteichoic acid (n=24), linked, unsubstituted + 24 UDP-N-acetyl-alpha-D-glucosamine(2-) <=> 24 H+ + Palmitoyllipoteichoic acid (n=24), linked, N-acetyl-D-glucosamine + 24 UDP | cytoplasm | 2.7.8.- | HK56_RS09955 or HK56_RS19925 | -
stearoyl-lipoteichoic acid synthesis (n=24), linked, N-acetylglucosamine substituted | Stearoyllipoteichoic acid (n=24), linked, unsubstituted + 24 UDP-N-acetyl-alpha-D-glucosamine(2-) <=> 24 H+ + Stearoyllipoteichoic acid (n=24), linked, N-acetyl-D-glucosamine + 24 UDP | cytoplasm | 2.7.8.- | HK56_RS09955 or HK56_RS19925 | -
anteisopentadecanoyl-lipoteichoic acid synthesis (n=24), linked, N-acetylglucosamine substituted | Anteisopentadecanoyllipoteichoic acid (n=24), linked, unsubstituted + 24 UDP-N-acetyl-alpha-D-glucosamine(2-) <=> Anteisopentadecanoyllipoteichoic acid (n=24), linked, N-acetyl-D-glucosamine + 24 H+ + 24 UDP | cytoplasm | 2.7.8.- | HK56_RS09955 or HK56_RS19925 | -
anteisoheptadecanoyl-lipoteichoic acid synthesis (n=24), linked, N-acetylglucosamine substituted | Anteisoheptadecanoyllipoteichoic acid (n=24), linked, unsubstituted + 24 UDP-N-acetyl-alpha-D-glucosamine(2-) <=> Anteisoheptadecanoyllipoteichoic acid (n=24), linked, N-acetyl-D-glucosamine + 24 H+ + 24 UDP | cytoplasm | 2.7.8.- | HK56_RS19925 or HK56_RS09955 | -
isotetradecanoyl-lipoteichoic acid synthesis (n=24), linked, N-acetylglucosamine substituted | Isotetradecanoyllipoteichoic acid (n=24), linked, unsubstituted + 24 UDP-N-acetyl-alpha-D-glucosamine(2-) <=> 24 H+ + Isotetradecanoyllipoteichoic acid (n=24), linked, N-acetyl-D-glucosamine + 24 UDP | cytoplasm | 2.7.8.- | HK56_RS09955 or HK56_RS19925 | -
isopentadecanoyl-lipoteichoic acid synthesis (n=24), linked, N-acetylglucosamine substituted | Isopentadecanoyllipoteichoic acid (n=24), linked, unsubstituted + 24 UDP-N-acetyl-alpha-D-glucosamine(2-) <=> 24 H+ + Isopentadecanoyllipoteichoic acid (n=24), linked, N-acetyl-D-glucosamine + 24 UDP | cytoplasm | 2.7.8.- | HK56_RS19925 or HK56_RS09955 | -
isohexadecanoyl-lipoteichoic acid synthesis (n=24), linked, N-acetylglucosamine substituted | Isohexadecanoyllipoteichoic acid (n=24), linked, unsubstituted + 24 UDP-N-acetyl-alpha-D-glucosamine(2-) <=> 24 H+ + Isohexadecanoyllipoteichoic acid (n=24), linked, N-acetyl-D-glucosamine + 24 UDP | cytoplasm | 2.7.8.- | HK56_RS09955 or HK56_RS19925 | -
isoheptadecanoyl-lipoteichoic acid synthesis (n=24), linked, N-acetylglucosamine substituted | Isoheptadecanoyllipoteichoic acid (n=24), linked, unsubstituted + 24 UDP-N-acetyl-alpha-D-glucosamine(2-) <=> 24 H+ + Isoheptadecanoyllipoteichoic acid (n=24), linked, N-acetyl-D-glucosamine + 24 UDP | cytoplasm | 2.7.8.- | HK56_RS09955 or HK56_RS19925 | -
Teichoic acid D-alanine substituted export | Peptidoglycan polymer (n-1 subunits) + Prenol-45n teichoic acid-alanine substituted <=> glycerol teichoic acid (n=45), linked, D-ala substituted + Undecaprenyl phosphate | cytoplasm | - | unknown gene and HK56_RS18855 | -
UDP-N-acetylglucosamine:undecaprenylphosphate N-acetylglucosamine -1-phosphate transferase | UDP-N-acetyl-alpha-D-glucosamine(2-) + Undecaprenyl phosphate => UMP + Undecaprenyl diphospho N-acetyl-glucosamine | cytoplasm | 2.7.8.33 | HK56_RS09955 or HK56_RS19925 | -
phospho-N-acetylmuramoyl-pentapeptide-transferase (gamma-glutamate) | UDP-N-acetylmuramoyl-L-alanyl-gamma-D-glutamyl-L-lysyl-D-alanyl-D-alanine + Undecaprenyl phosphate => Undecaprenyl-diphospho-N-acetylmuramoyl-L-alanyl-gamma-D-glutamyl-L-lysyl-D-alanyl-D-alanine + UMP | cytoplasm | 2.7.8.13 | HK56_RS14110 or WP_002888562.1 | -
UDP-N-acetylglucosamine-N-acetylmuramyl-(pentapeptide)pyrophosphoryl-undecaprenol N-acetylglucosamine transferase | Undecaprenyl-diphospho-N-acetylmuramoyl-L-alanyl-gamma-D-glutamyl-L-lysyl-D-alanyl-D-alanine + UDP-N-acetyl-alpha-D-glucosamine(2-) => H+ + Undecaprenyl-diphospho-N-acetylmuramoyl-(N-acetylglucosamine)-L-alanyl-gamma-D-glutamyl-L-lysyl-D-alanyl-D-alanine + UDP | cytoplasm | 2.4.1.227 | WP_002888566.1 or HK56_RS14125 | -
glutamine synthetase (uaaGgla) | ATP + Ammonium + Undecaprenyl-diphospho-N-acetylmuramoyl-(N-acetylglucosamine)-L-alanyl-gamma-D-glutamyl-L-lysyl-D-alanyl-D-alanine => ADP + H+ + phosphate + Undecaprenyl-diphospho-N-acetylmuramoyl-(N-acetylglucosamine)-L-alanyl-D-isoglutaminyl-L-lysyl-D-alanyl-D-alanine | cytoplasm | 6.3.1.2 | HK56_RS21730 | -
phospho-N-acetylmuramoyl-pentapeptide-transferase (meso-2,6-diaminopimelate) | Undecaprenyl phosphate + UDP-N-acetylmuramoyl-L-alanyl-D-glutamyl-meso-2,6-diaminopimeloyl-D-alanyl-D-alanine => Undecaprenyl-diphospho-N-acetylmuramoyl-L-alanyl-D-glutamyl-meso-2,6-diaminopimeloyl-D-alanyl-D-alanine + UMP | cytoplasm | 2.7.8.13 | HK56_RS14110 or WP_002888562.1 | -
UDP-N-acetylglucosamine-N-acetylmuramyl-(pentapeptide)pyrophosphoryl-undecaprenol N-acetylglucosamine transferase | UDP-N-acetyl-alpha-D-glucosamine(2-) + Undecaprenyl-diphospho-N-acetylmuramoyl-L-alanyl-D-glutamyl-meso-2,6-diaminopimeloyl-D-alanyl-D-alanine => H+ + Undecaprenyl-diphospho-N-acetylmuramoyl-(N-acetylglucosamine)-L-ala-D-glu-meso-2,6-diaminopimeloyl-D-ala-D-ala + UDP | cytoplasm | 2.4.1.227 | HK56_RS14125 or WP_002888566.1 | -
glutamine synthetase (uaagmda) | ATP + Ammonium + Undecaprenyl-diphospho-N-acetylmuramoyl-(N-acetylglucosamine)-L-ala-D-glu-meso-2,6-diaminopimeloyl-D-ala-D-ala => ADP + H+ + phosphate + Undecaprenyl-diphospho-N-acetylmuramoyl-(N-acetylglucosamine)-L-alanyl-D-glutaminyl-meso-2,6-diaminopimeloyl-D-alanyl-D-alanine | cytoplasm | 6.3.1.2 | HK56_RS21730 | -
Peptidoglycan subunit synthesis | Peptidoglycan polymer (n-1 subunits) + H+ + Undecaprenyl-diphospho-N-acetylmuramoyl-(N-acetylglucosamine)-L-ala-D-glu-meso-2,6-diaminopimeloyl-D-ala-D-ala => Peptidoglycan polymer (n subunits) + CO2 + Undecaprenyl diphosphate | cytoplasm | - | HK56_RS20435 or HK56_RS16510 | -
undecaprenyl-diphosphatase | H2O + Undecaprenyl diphosphate => H+ + phosphate + Undecaprenyl phosphate | cytoplasm | 3.6.1.27 | WP_004141974.1 or HK56_RS14885 or WP_004144532.1 | -
Teichoic acid glucose substituted export | Peptidoglycan polymer (n-1 subunits) + Prenol-45n teichoic acid-glucose substituted <=> glycerol teichoic acid (n=45), linked, glucose substituted + Undecaprenyl phosphate | cytoplasm | - | HK56_RS18855 and unknown gene | -
Teichoic acid unsubstituted export | Peptidoglycan polymer (n-1 subunits) + Prenol-45n teichoic acid <=> glycerol teichoic acid (n=45), linked, unsubstituted + Undecaprenyl phosphate | cytoplasm | - | unknown gene and HK56_RS18855 | -
UDP-N-acetylenolpyruvoylglucosamine reductase | H+ + NADPH + UDP-N-acetyl-3-O-(1-carboxyvinyl)-D-glucosamine => NADP+ + UDP-N-acetylmuramate | cytoplasm | 1.1.1.158 | HK56_RS00060 or WP_002883510.1 | -
UDP-N-acetylmuramoyl-L-alanine synthetase | L-alanine + ATP + UDP-N-acetylmuramate => ADP + H+ + phosphate + UDP-N-acetylmuramoyl-L-alanine | cytoplasm | 6.3.2.8 | HK56_RS14130 or WP_002903703.1 or WP_002895648.1 | -
UDP-N-acetylmuramoyl-L-alanyl-D-glutamate synthetase | ATP + D-Glutamate + UDP-N-acetylmuramoyl-L-alanine => ADP + H+ + phosphate + UDP-N-acetylmuramoyl-L-alanyl-D-glutamate | cytoplasm | 6.3.2.9 | HK56_RS14115 | -
UDP-N-acetylmuramoyl-L-alanyl-D-glutamate:L-lysine ligase | ATP + L-lysine + UDP-N-acetylmuramoyl-L-alanyl-D-glutamate <=> ADP + H+ + phosphate + UDP-N-acetylmuramoyl-L-alanyl-alpha-D-glutamyl-L-lysine | cytoplasm | - | WP_002916490.1 or HK56_RS26530 | -
UDP-N-acetylmuramoyl-L-alanyl-D-glutamyl-meso-2,6-diaminopimelate synthetase | meso-2,6-Diaminoheptanedioate + ATP + UDP-N-acetylmuramoyl-L-alanyl-D-glutamate => ADP + H+ + phosphate + UDP-N-acetylmuramoyl-L-alanyl-D-gamma-glutamyl-meso-2,6-diaminopimelate | cytoplasm | 6.3.2.13 | HK56_RS14100 | -
UDP-N-acetylmuramoyl-L-alanyl-D-glutamyl-meso-2,6-diaminopimeloyl-D-alanyl-D-alanine synthetase | D-Alanyl-D-alanine + ATP + UDP-N-acetylmuramoyl-L-alanyl-D-gamma-glutamyl-meso-2,6-diaminopimelate => ADP + H+ + phosphate + UDP-N-acetylmuramoyl-L-alanyl-D-glutamyl-meso-2,6-diaminopimeloyl-D-alanyl-D-alanine | cytoplasm | 6.3.2.15 | - | -
UDP-N-acetylmuramate:NADP+ oxidoreductase | H+ + NADH + UDP-N-acetyl-3-O-(1-carboxyvinyl)-D-glucosamine => NAD+ + UDP-N-acetylmuramate | cytoplasm | - | WP_002883510.1 | -
Undecaprenyl diphosphate synthase | Farnesyl diphosphate + 8 Isopentenyl diphosphate => 8 Diphosphate + Undecaprenyl diphosphate | cytoplasm | 2.5.1.31 | HK56_RS20550 | -
URFGTT | 2-Octaprenyl-6-methoxy-1,4-benzoquinone + S-Adenosyl-L-methionine => 2-Octaprenyl-3-methyl-6-methoxy-1,4-benzoquinone + S-Adenosyl-L-homocysteine + H+ | cytoplasm | 2.1.1.- | 1284811.3.1383_13.peg | -